One subsystem of Rhodosporidium toruloides-GEM_v1.3.0 (ranaabarghout/kinGEMs), a genome-scale metabolic model of Rhodotorula toruloides NP11: 41 reactions and 38 genes.
The model file names no subsystems; reactions are grouped by the subsystem or pathway that their identifiers have in BiGG, VMH, KEGG or MetaCyc, so a group may be only a fragment of its pathway.

- 4-(phosphonooxy)-L-threonine + H2O -> 4-hydroxy-L-threonine + phosphate in the cytoplasm. 4-hydroxy-L-threonine synthase (EC 4.2.3.1), encoded by RHTO_03928. Rhea 30659; KEGG R05086; MetaNetX MNXR95024. Included by getModelFromHomology
- ATP + L-aspartate -> 4-phospho-L-aspartate + ADP in the cytoplasm. aspartate kinase (EC 2.7.2.4), encoded by RHTO_08097. Rhea 23776; KEGG R00480; MetaNetX MNXR96085. Included by getModelFromHomology
- 4-phospho-L-aspartate + H+ + NADPH -> L-aspartate 4-semialdehyde + NADP(+) + phosphate in the cytoplasm. aspartate-semialdehyde dehydrogenase (EC 1.2.1.11), encoded by RHTO_06811. Rhea 24284; KEGG R02291; MetaNetX MNXR96039. Included by getModelFromHomology
- H+ + L-aspartate 4-semialdehyde + NADH -> L-homoserine + NAD in the cytoplasm. homoserine dehydrogenase (NADH) (EC 1.1.1.3), encoded by RHTO_05802. Rhea 15757; KEGG R01773; MetaNetX MNXR100735. Included by getModelFromHomology
- ATP + L-homoserine -> ADP + H+ + O-phospho-L-homoserine in the cytoplasm. homoserine kinase (EC 2.7.1.39), encoded by RHTO_02013. Rhea 13985; KEGG R01771; MetaNetX MNXR100737. Included by getModelFromHomology
- H2O + O-phospho-L-homoserine -> L-threonine + phosphate in the cytoplasm. threonine synthase (EC 4.2.3.1), encoded by RHTO_03928. Rhea 10840; KEGG R01466; MetaNetX MNXR104846. Included by getModelFromHomology
- L-threonine -> 2-oxobutanoate + ammonium in the cytoplasm. L-threonine deaminase (EC 4.3.1.17, 4.3.1.19), encoded by RHTO_04169. Rhea 22108; KEGG R00996; MetaNetX MNXR104714. Included by getModelFromHomology
- L-threonine -> acetaldehyde + L-glycine in the cytoplasm. threonine aldolase (EC 4.1.2.48), encoded by RHTO_04175 or RHTO_05159. Rhea 19625; KEGG R00751; MetaNetX MNXR104833. Included by getModelFromHomology
- H+ + L-aspartate 4-semialdehyde + NADPH -> L-homoserine + NADP(+) in the cytoplasm. homoserine dehydrogenase (NADP) (EC 1.1.1.3), encoded by RHTO_05802. Rhea 15761; KEGG R01775; MetaNetX MNXR100734. Included by getModelFromHomology
- L-allothreonine + NADP(+) -> H+ + L-2-amino-3-oxobutanoate + NADPH in the cytoplasm. L-allo-threonine dehydrogenase (EC 1.1.1.381), encoded by RHTO_06919. Rhea 30055; KEGG R10851; MetaNetX MNXR96121. Included by getModelFromHomology
- L-serine + NADP(+) -> H+ + L-alpha-formylglycine + NADPH in the cytoplasm. L-serine dehydrogenase (EC 1.1.1.381), encoded by RHTO_06919. Rhea 21596; KEGG R06126; MetaNetX MNXR101242. Included by getModelFromHomology
- 1,3-bisphospho-D-glycerate -> 2,3-bisphospho-D-glyceric acid + H+ in the cytoplasm. diphosphoglyceromutase (EC 5.4.2.11), encoded by RHTO_07773. Rhea 17765; KEGG R01662; MetaNetX MNXR107112. Included by getModelFromHomology
- L-serine + THF -> 5,10-methylenetetrahydrofolate + H2O + L-glycine in the mitochondrion. glycine hydroxymethyltransferase (EC 2.1.2.1), encoded by RHTO_04131. Rhea 15481; MetaNetX MNXR100142;MNXR124474. Included by getModelFromHomology
- H+ + L-glycine + succinyl-CoA -> 5-aminolevulinate + CO2 + CoA in the mitochondrion. 5-aminolevulinate synthase (EC 2.3.1.37), encoded by RHTO_02047. Rhea 12921; KEGG R00830; MetaNetX MNXR95695. Included by getModelFromHomology
- L-glycine + NAD + THF -> 5,10-methylenetetrahydrofolate + ammonium + CO2 + NADH in the mitochondrion. glycine cleavage system (EC 1.4.4.2, 1.8.1.4, 2.1.2.10), encoded by RHTO_02808 and RHTO_01709 and RHTO_07893 and RHTO_06925. Rhea 27758; MetaNetX MNXR100330. Included by getModelFromHomology
- H+ + L-glycine + lipoamide -> CO2 + S(8)-aminomethyldihydrolipoamide in the mitochondrion. glycine-cleavage complex (lipoamide) (EC 1.4.4.2, 1.8.1.4, 2.1.2.10), encoded by RHTO_02808 and RHTO_01709 and RHTO_07893 and RHTO_06925. MetaNetX MNXR100065. Included by getModelFromHomology
- S(8)-aminomethyldihydrolipoamide + THF -> 5,10-methylenetetrahydrofolate + ammonium + dihydrolipoamide in the mitochondrion. glycine-cleavage system (lipoamide) (EC 1.4.4.2, 1.8.1.4, 2.1.2.10), encoded by RHTO_02808 and RHTO_01709 and RHTO_07893 and RHTO_06925. MetaNetX MNXR100064. Included by getModelFromHomology
- dihydrolipoamide + NAD -> H+ + lipoamide + NADH in the mitochondrion. glycine-cleavage complex (lipoamide) (EC 1.2.4.2, 1.4.4.2, 1.8.1.4, 2.1.2.10, 2.3.1.61), encoded by (RHTO_02312 and RHTO_07893 and RHTO_04225) or (RHTO_02312 and RHTO_07893 and RHTO_07860) or (RHTO_02808 and RHTO_01709 and RHTO_07893 and RHTO_06925) or RHTO_07860. Rhea 33059; KEGG R01698; MetaNetX MNXR100066. Included by getModelFromHomology
- 2-oxoglutarate + H+ + lipoamide -> CO2 + S(8)-succinyldihydrolipoamide in the mitochondrion. oxoglutarate dehydrogenase (lipoamide) (EC 1.2.4.2, 1.8.1.4, 2.3.1.61), encoded by RHTO_02312 and RHTO_07893 and RHTO_07860. MetaNetX MNXR95657. Included by getModelFromHomology
- CoA + S(8)-succinyldihydrolipoamide -> dihydrolipoamide + succinyl-CoA in the mitochondrion. oxoglutarate dehydrogenase (dihydrolipoamide S-succinyltransferase) (EC 1.2.4.2, 1.8.1.4, 2.3.1.61), encoded by RHTO_02312 and RHTO_07893 and RHTO_07860. MetaNetX MNXR95656. Included by getModelFromHomology
- H+ + L-glycine + lipoylprotein -> CO2 + S(8)-aminomethyldihydrolipoylprotein in the mitochondrion. glycine-cleavage complex (lipoylprotein) (EC 1.4.4.2, 1.8.1.4, 2.1.2.10), encoded by RHTO_02808 and RHTO_01709 and RHTO_07893 and RHTO_06925. KEGG R03425; MetaNetX MNXR100067;MNXR136497. Included by getModelFromHomology
- S(8)-aminomethyldihydrolipoylprotein + THF -> 5,10-methylenetetrahydrofolate + ammonium + dihydrolipoylprotein in the mitochondrion. glycine-cleavage complex (lipoylprotein) (EC 1.4.4.2, 1.8.1.4, 2.1.2.10), encoded by RHTO_02808 and RHTO_01709 and RHTO_07893 and RHTO_06925. KEGG R04125; MetaNetX MNXR100068;MNXR139249;MNXR142211. Included by getModelFromHomology
- dihydrolipoylprotein + NAD -> H+ + lipoylprotein + NADH in the mitochondrion. glycine-cleavage complex (lipoylprotein) (EC 1.4.4.2, 1.8.1.4, 2.1.2.10), encoded by RHTO_02808 and RHTO_01709 and RHTO_07893 and RHTO_06925. KEGG R03815; MetaNetX MNXR100069. Included by getModelFromHomology
- L-allothreonine -> acetaldehyde + L-glycine in the cytoplasm. L-allo-threonine aldolase (EC 4.1.2.48), encoded by RHTO_04175 or RHTO_05159. Rhea 26209; KEGG R06171; MetaNetX MNXR104834. Included by getModelFromHomology
- L-threonine -> 2-oxobutanoate + ammonium in the mitochondrion. L-threonine deaminase (EC 4.3.1.19), encoded by RHTO_06004. Rhea 22108; KEGG R00996; MetaNetX MNXR104714. Included by getModelFromHomology
- 3-phosphonato-D-glycerate(3-) + NAD -> 3-phospho-hydroxypyruvate + H+ + NADH in the cytoplasm. phosphoglycerate dehydrogenase (EC 1.1.1.399, 1.1.1.95), encoded by RHTO_00279 or RHTO_07093. Rhea 12641; KEGG R01513; MetaNetX MNXR102527. Included by getModelFromHomology
- 3-phospho-hydroxypyruvate + L-glutamate -> 2-oxoglutarate + 3-phospho-serine in the cytoplasm. phosphoserine transaminase (EC 2.6.1.52), encoded by RHTO_03027. Rhea 14329; KEGG R04173; MetaNetX MNXR103225. Included by getModelFromHomology
- 3-phospho-serine + H2O -> L-serine + phosphate in the cytoplasm. phosphoserine phosphatase (L-serine) (EC 3.1.3.3), encoded by RHTO_03868. Rhea 21208; KEGG R00582; MetaNetX MNXR103260. Identified from homology, manual curation
- L-homocysteine + L-serine -> H2O + L-cystathionine in the cytoplasm. cystathionine beta-synthase (EC 4.2.1.22), encoded by RHTO_00024. Rhea 10112; KEGG R01290;R01289; MetaNetX MNXR97019;MNXR106903;MNXR138197;MNXR139033. Included by getModelFromHomology
- H2O + L-cystathionine -> 2-oxobutanoate + ammonium + L-cysteine in the cytoplasm. cystathionine g-lyase (EC 4.4.1.1), encoded by RHTO_01498 or RHTO_02122. Rhea 14005; KEGG R01001; MetaNetX MNXR97012;MNXR134246. Included by getModelFromHomology
- L-cysteine + O-succinyl-L-homoserine -> H+ + L-cystathionine + succinate in the cytoplasm. O-succinylhomoserine lyase (L-cysteine) (EC 4.4.1.1), encoded by RHTO_00815 or RHTO_01498 or RHTO_02122. Rhea 20397; KEGG R03260;R02508; MetaNetX MNXR104380;MNXR107552. Included by getModelFromHomology
- L-serine + THF -> 5,10-methylenetetrahydrofolate + H2O + L-glycine in the cytoplasm. glycine hydroxymethyltransferase (EC 2.1.2.1), encoded by RHTO_04131. Rhea 15481; MetaNetX MNXR100142;MNXR124474. Included by getModelFromHomology
- L-serine -> ammonium + pyruvate in the cytoplasm. L-serine deaminase (EC 4.3.1.17, 4.3.1.19), encoded by RHTO_04169. Rhea 19169; KEGG R00220;R00223; MetaNetX MNXR104339. Included by getModelFromHomology
- L-serine + pyruvate -> hydroxypyruvate + L-alanine in the cytoplasm. L-Serine:pyruvate aminotransferase (EC 2.6.1.51), encoded by RHTO_05191. Rhea 22852; KEGG R00585; MetaNetX MNXR104504. Included by getModelFromHomology
- glyoxylate + L-alanine -> L-glycine + pyruvate in the cytoplasm. alanine glyoxylate aminotransferase (EC 2.6.1.44), encoded by RHTO_05191. Rhea 24248; KEGG R00369; MetaNetX MNXR95618. Included by getModelFromHomology
- 1-C-(indol-3-yl)glycerol 3-phosphate + L-serine -> glyceraldehyde 3-phosphate + H2O + L-tryptophan in the cytoplasm. tryptophan synthase (indoleglycerol phosphate) (EC 4.2.1.20), encoded by RHTO_04213 or RHTO_04214. Rhea 10532; KEGG R02722; MetaNetX MNXR104343;MNXR132685. Included by getModelFromHomology
- glyoxylate + L-serine -> hydroxypyruvate + L-glycine in the cytoplasm. L-Serine:glyoxylate aminotransferase (EC 2.6.1.45), encoded by RHTO_05191. Rhea 19125; KEGG R00588; MetaNetX MNXR104361. Included by getModelFromHomology
- 3-phosphonato-D-glycerate(3-) -> 2-phospho-D-glyceric acid in the cytoplasm. phosphoglycerate mutase (EC 5.4.2.11), encoded by RHTO_04793 or RHTO_07535 or RHTO_07773. Rhea 15901; KEGG R01518; MetaNetX MNXR102547. Included by getModelFromHomology
- CoA + NAD + pyruvate -> acetyl-CoA + CO2 + NADH in the mitochondrion. pyruvate dehydrogenase (EC 1.2.4.1, 1.8.1.4, 2.3.1.12), encoded by RHTO_07250 and RHTO_01852 and RHTO_07893 and RHTO_01754 and RHTO_03543. Rhea 28042; KEGG R00209; MetaNetX MNXR102425. Included by getModelFromHomology
- 5,10-methenyl-THF + H2O -> 5-formyltetrahydrofolic acid + H+ in the mitochondrion. tetrahydrofolate aminomethyltransferase (EC 1.4.4.2, 1.8.1.4, 2.1.2.10), encoded by RHTO_02808 and RHTO_01709 and RHTO_07893 and RHTO_06925. Rhea 34767; KEGG R02300; MetaNetX MNXR99614. Included by getModelFromHomology
- sedoheptulose 1,7-bisphosphate -> phosphate + sedoheptulose 7-phosphate in the cytoplasm. sedoheptulose bisphosphatase (EC 3.1.3.37), encoded by RHTO_05036. Rhea 17461; KEGG R01845; MetaNetX MNXR104279. Included by getModelFromHomology

Genes: RHTO_03928, RHTO_02047, RHTO_05191, RHTO_08097, RHTO_06811, RHTO_00024, RHTO_01498, RHTO_02122, RHTO_07773, RHTO_02808, RHTO_01709, RHTO_07893, RHTO_06925, RHTO_04131, RHTO_02312, RHTO_04225, RHTO_07860, RHTO_05802, RHTO_02013, RHTO_04175, RHTO_05159, RHTO_06919, RHTO_04169, RHTO_06004, RHTO_00815, RHTO_00279, RHTO_07093, RHTO_04793, RHTO_07535, RHTO_03868, RHTO_03027, RHTO_07250, RHTO_01852, RHTO_01754, RHTO_03543, RHTO_04213, RHTO_04214, RHTO_05036

Subsystem: Glycine, serine and threonine metabolism